EMBL GEMs Bacteroides graminisolvens DSM 19988 JCM 15093: Central Metabolism
Organism: Bacteroides graminisolvens DSM 19988 JCM 15093
3 reactions and 4 genes.
The model file names no subsystems; reactions are grouped by the subsystem or pathway that their identifiers have in BiGG, VMH, KEGG or MetaCyc, so a group may be only a fragment of its pathway.

1. Fumarate reductase / succinate dehydrogenase (irreversible) (periplasmic, membrane potential dissipating)
   Menaquinone 8 [cytosol] + Succinate [cytosol] + 2 H+ [periplasm] → Fumarate [cytosol] + 2 H+ [cytosol] + Menaquinol 8 [cytosol]
   Genes: WP_024995995.1 and WP_024995996.1 and WP_027317642.1

2. Isobutyryl-CoA mutase, EC 5.4.99.13
   Butanoyl-CoA ⇌ Isobutyryl-CoA  (cytosol)

3. Pyruvate,phosphate dikinase., EC 2.7.9.1
   ATP + Phosphate + Pyruvate → AMP + H+ + Phosphoenolpyruvate + Diphosphate  (cytosol)
   Genes: WP_024995583.1

Genes: WP_024995995.1, WP_024995996.1, WP_027317642.1, WP_024995583.1